A KEGG organism pathway
Organism: Bacillus sp. E25 (Prokaryotes > Bacteria > Bacilli > Bacillus)
The steps and any description are KEGG's general ones. This genome's genes are matched to them by orthology.

Reactions
* Parathion => Paraoxon. Parathion + [Reduced NADPH---hemoprotein reductase] + Oxygen <=> Paraoxon + [Oxidized NADPH---hemoprotein reductase] + Sulfur + H2O (R05259, EC 1.14.14.1). Catalysed by cytochrome P450 / NADPH-cytochrome P450 reductase: DPQ26_18860.
* Benzamide => Benzoate. Benzamide + H2O <=> Benzoate + Ammonia (R05590, EC 3.5.1.4). Catalysed by amidase: DPQ26_09725, DPQ26_10420, DPQ26_14230.

Other genes on the map
* DPQ26_11395: CoA transferase subunit
* DPQ26_11400: CoA transferase subunit

The pathway described above: Aminobenzoate degradation - Bacillus sp. E25
KEGG pathway baez00627
Class: Metabolism > Xenobiotics biodegradation and metabolism
